Reactions with no subsystem in an organism or community that the file does not name (part 388 of 453)
Subsystem of ATLASmodel_new (apachecolab/GEM-Generation-Pipeline), a genome-scale metabolic model of an organism or community that the file does not name. It holds 133845 reactions.

112894. R108372
   Destomysin + 1-(1-Alkenyl)-sn-glycero-3-phosphate <=> 7''-O-Phosphohygromycin + 1-(1-Alkenyl)-sn-glycerol

112895. R108673
   Nebularine + 1-(1-Alkenyl)-sn-glycero-3-phosphate <=> Purine mononucleotide + 1-(1-Alkenyl)-sn-glycerol

112896. R109108
   1-Acylglycerol + 1-(1-Alkenyl)-sn-glycero-3-phosphocholine <=> 1-Acyl-sn-glycero-3-phosphocholine + 1-(1-Alkenyl)-sn-glycerol

112897. R109111
   1-Acylglycerol + 1-(1-Alkenyl)-sn-glycero-3-phosphoethanolamine <=> 1-Acyl-sn-glycero-3-phosphoethanolamine + 1-(1-Alkenyl)-sn-glycerol

112898. R109280
   D-Hamamelose + 1-(1-Alkenyl)-sn-glycero-3-phosphate <=> D-Hamamelose 2(1)-phosphate + 1-(1-Alkenyl)-sn-glycerol

112899. R109577
   D-Erythrulose + 1-(1-Alkenyl)-sn-glycero-3-phosphate <=> Erythrulose 1-phosphate + 1-(1-Alkenyl)-sn-glycerol

112900. R109578
   D-Erythrulose + 1-(1-Alkenyl)-sn-glycero-3-phosphate <=> D-Erythrulose 4-phosphate + 1-(1-Alkenyl)-sn-glycerol

112901. R109932
   Sedoheptulose + 1-(1-Alkenyl)-sn-glycero-3-phosphate <=> 1-(1-Alkenyl)-sn-glycerol + alpha-D-Sedoheptulopyranose 7-phosphate

112902. R110101
   (5')ppPur-mRNA + 1-(1-Alkenyl)-sn-glycero-3-phosphate <=> 1-(1-Alkenyl)-sn-glycerol + 5'-Triphospho-[mRNA]

112903. R110297
   2-Acylglycerol + 1-(1-Alkenyl)-sn-glycero-3-phosphocholine <=> 2-Acyl-sn-glycero-3-phosphocholine + 1-(1-Alkenyl)-sn-glycerol

112904. R110302
   2-Acylglycerol + 1-(1-Alkenyl)-sn-glycero-3-phosphoethanolamine <=> 2-Acyl-sn-glycero-3-phosphoethanolamine + 1-(1-Alkenyl)-sn-glycerol

112905. R110395
   2-Acylglycerol + 1-(1-Alkenyl)-sn-glycero-3-phosphate <=> 2-Acyl-sn-glycerol 3-phosphate + 1-(1-Alkenyl)-sn-glycerol

112906. R110820
   O-Alkylglycerone + 1-(1-Alkenyl)-sn-glycero-3-phosphate <=> O-Alkylglycerone phosphate + 1-(1-Alkenyl)-sn-glycerol

112907. R110914
   3'-Ribonucleotide + 1-(1-Alkenyl)-sn-glycerol <=> Nucleoside + 1-(1-Alkenyl)-sn-glycero-3-phosphate

112908. R111031
   L-Seryl-tRNA(Ser) + 1-(1-Alkenyl)-sn-glycero-3-phosphate <=> 1-(1-Alkenyl)-sn-glycerol + O-Phosphoseryl-tRNA(Sec)

112909. R111185
   N-Acetylmuramate + 1-(1-Alkenyl)-sn-glycero-3-phosphate <=> 1-(1-Alkenyl)-sn-glycerol + N-Acetylmuramic acid 6-phosphate

112910. R111280
   (Glycerophosphate)n + 1-(1-Alkenyl)-sn-glycerol <=> Glycerophosphoglycerol + 1-(1-Alkenyl)-sn-glycero-3-phosphate

112911. R111398
   1-Alkyl-sn-glycerol + 1-(1-Alkenyl)-sn-glycero-3-phosphate <=> 1-Alkyl-sn-glycero-3-phosphate + 1-(1-Alkenyl)-sn-glycerol

112912. R111362
   1-Alkyl-sn-glycerol + 1-(1-Alkenyl)-sn-glycero-3-phosphocholine <=> 1-Organyl-2-lyso-sn-glycero-3-phosphocholine + 1-(1-Alkenyl)-sn-glycerol

112913. R111364
   1-Alkyl-sn-glycerol + 1-(1-Alkenyl)-sn-glycero-3-phosphoethanolamine <=> 1-Alkyl-sn-glycero-3-phosphoethanolamine + 1-(1-Alkenyl)-sn-glycerol

112914. R111665
   Decaprenol phosphate + 1-(1-Alkenyl)-sn-glycero-3-phosphate <=> di-trans,poly-cis-Decaprenyl diphosphate + 1-(1-Alkenyl)-sn-glycerol

112915. R111755
   L-Fucose 1-phosphate + 1-(1-Alkenyl)-sn-glycerol <=> L-Rhamnose + 1-(1-Alkenyl)-sn-glycero-3-phosphate

112916. R111884
   Uridine 2'-phosphate + 1-(1-Alkenyl)-sn-glycerol <=> Uridine + 1-(1-Alkenyl)-sn-glycero-3-phosphate

112917. R111975
   Cytidine 2'-phosphate + 1-(1-Alkenyl)-sn-glycerol <=> Cytidine + 1-(1-Alkenyl)-sn-glycero-3-phosphate

112918. R112080
   N-Glycolyl-D-glucosamine + 1-(1-Alkenyl)-sn-glycero-3-phosphate <=> N-Glycolyl-D-mannosamine 6-phosphate + 1-(1-Alkenyl)-sn-glycerol

112919. R112246
   Pyrimidine nucleoside + 1-(1-Alkenyl)-sn-glycero-3-phosphate <=> Pyrimidine 5'-nucleotide + 1-(1-Alkenyl)-sn-glycerol

112920. R112333
   Shikimate 3-phosphate + 1-(1-Alkenyl)-sn-glycerol <=> Shikimate + 1-(1-Alkenyl)-sn-glycero-3-phosphate

112921. R112420
   Streptamine phosphate + 1-(1-Alkenyl)-sn-glycerol <=> Streptamine + 1-(1-Alkenyl)-sn-glycero-3-phosphate

112922. R112663
   1-Alkyl-2-acylglycerol + 1-(1-Alkenyl)-sn-glycero-3-phosphate <=> 2-Acyl-1-alkyl-sn-glycero-3-phosphate + 1-(1-Alkenyl)-sn-glycerol

112923. R112567
   1-Alkyl-2-acylglycerol + 1-(1-Alkenyl)-sn-glycero-3-phosphocholine <=> 1-Radyl-2-acyl-sn-glycero-3-phosphocholine + 1-(1-Alkenyl)-sn-glycerol

112924. R112572
   1-Alkyl-2-acylglycerol + 1-(1-Alkenyl)-sn-glycero-3-phosphoethanolamine <=> 1-Alkyl-2-acylglycerophosphoethanolamine + 1-(1-Alkenyl)-sn-glycerol

112925. R112796
   2-Carboxy-D-arabinitol + 1-(1-Alkenyl)-sn-glycero-3-phosphate <=> 2-Carboxy-D-arabinitol 1-phosphate + 1-(1-Alkenyl)-sn-glycerol

112926. R112964
   5'-Phosphodinucleotide + 1-(1-Alkenyl)-sn-glycero-3-phosphate <=> 1-(1-Alkenyl)-sn-glycerol + Oligonucleotide 5'-diphosphate

112927. R113049
   ADPribose 2'-phosphate + 1-(1-Alkenyl)-sn-glycerol <=> ADP-ribose + 1-(1-Alkenyl)-sn-glycero-3-phosphate

112928. R113295
   Kanamycin A 3'-phosphate + 1-(1-Alkenyl)-sn-glycerol <=> Kanamycin A + 1-(1-Alkenyl)-sn-glycero-3-phosphate

112929. R113435
   3-Phospho-D-erythronate + 1-(1-Alkenyl)-sn-glycerol <=> Threonate + 1-(1-Alkenyl)-sn-glycero-3-phosphate

112930. R113524
   5-Phosphonooxy-L-lysine + 1-(1-Alkenyl)-sn-glycerol <=> 1-(1-Alkenyl)-sn-glycero-3-phosphate + L-Hydroxylysine

112931. R126585
   H2O + 2-Acyl-1-(1-alkenyl)-sn-glycero-3-phosphate <=> Carboxylate + 1-(1-Alkenyl)-sn-glycero-3-phosphate

112932. R127435
   H2O + 1-(1-Alkenyl)-sn-glycero-3-phosphate <=> Orthophosphate + 1-(1-Alkenyl)-sn-glycerol

112933. R126876
   H2O + 1-Alkenyl-2-acylglycerol <=> Carboxylate + 1-(1-Alkenyl)-sn-glycerol

112934. R127947
   H2O + 1-(1-Alkenyl)-sn-glycero-3-phosphocholine <=> Choline phosphate + 1-(1-Alkenyl)-sn-glycerol

112935. R92512
   Choline phosphate + 1,3-beta-D-Galactosyl-N-acetyl-D-glucosaminyl-1,3-beta-D-galactosyl-1,4-D-glucosylceramide <=> Sphingomyelin + Lacto-N-tetraose

112936. R84907
   Ethanolamine phosphate + 1,3-beta-D-Galactosyl-N-acetyl-D-glucosaminyl-1,3-beta-D-galactosyl-1,4-D-glucosylceramide <=> Ceramide phosphoethanolamine + Lacto-N-tetraose

112937. R128015
   H2O + Ceramide phosphoethanolamine <=> N-Acylsphingosine + Ethanolamine phosphate

112938. R111450
   Ceramide 1-phosphate + Isopentenyladenosine-5'-diphosphate <=> N-Acylsphingosine + Isopentenyladenosine-5'-triphosphate

112939. R111681
   L-Fucose 1-phosphate + Isopentenyladenosine-5'-diphosphate <=> L-Rhamnose + Isopentenyladenosine-5'-triphosphate

112940. R111764
   Maltose 6'-phosphate + Isopentenyladenosine-5'-diphosphate <=> Cellobiose + Isopentenyladenosine-5'-triphosphate

112941. R111810
   Uridine 2'-phosphate + Isopentenyladenosine-5'-diphosphate <=> Uridine + Isopentenyladenosine-5'-triphosphate

112942. R111901
   Cytidine 2'-phosphate + Isopentenyladenosine-5'-diphosphate <=> Cytidine + Isopentenyladenosine-5'-triphosphate

112943. R112262
   Shikimate 3-phosphate + Isopentenyladenosine-5'-diphosphate <=> Shikimate + Isopentenyladenosine-5'-triphosphate

112944. R112349
   Streptamine phosphate + Isopentenyladenosine-5'-diphosphate <=> Streptamine + Isopentenyladenosine-5'-triphosphate

112945. R112804
   3-Phosphonooxypyruvate + Isopentenyladenosine-5'-diphosphate <=> Hydroxypyruvate + Isopentenyladenosine-5'-triphosphate

112946. R112980
   ADPribose 2'-phosphate + Isopentenyladenosine-5'-diphosphate <=> ADP-ribose + Isopentenyladenosine-5'-triphosphate

112947. R113057
   Aldohexose 6-phosphate + Isopentenyladenosine-5'-diphosphate <=> Galactose + Isopentenyladenosine-5'-triphosphate

112948. R113229
   Kanamycin A 3'-phosphate + Isopentenyladenosine-5'-diphosphate <=> Kanamycin A + Isopentenyladenosine-5'-triphosphate

112949. R113370
   3-Phospho-D-erythronate + Isopentenyladenosine-5'-diphosphate <=> Threonate + Isopentenyladenosine-5'-triphosphate

112950. R113459
   5-Phosphonooxy-L-lysine + Isopentenyladenosine-5'-diphosphate <=> Isopentenyladenosine-5'-triphosphate + L-Hydroxylysine

112951. R113560
   7''-O-Phosphohygromycin + Isopentenyladenosine-5'-diphosphate <=> Destomysin + Isopentenyladenosine-5'-triphosphate

112952. R113595
   4-Phospho-D-erythronate + Isopentenyladenosine-5'-diphosphate <=> Threonate + Isopentenyladenosine-5'-triphosphate

112953. R113630
   Erythrulose 1-phosphate + Isopentenyladenosine-5'-diphosphate <=> D-Erythrulose + Isopentenyladenosine-5'-triphosphate

112954. R113673
   Nucleoside 2'-phosphate + Isopentenyladenosine-5'-diphosphate <=> Nucleoside + Isopentenyladenosine-5'-triphosphate

112955. R113704
   AMP + Isopentenyladenosine-5'-triphosphate <=> Adenosine 2',5'-bisphosphate + Isopentenyladenosine-5'-diphosphate

112956. R111471
   Ceramide 1-phosphate + N6-(delta2-Isopentenyl)-adenosine 5'-monophosphate <=> N-Acylsphingosine + Isopentenyladenosine-5'-diphosphate

112957. R111722
   L-Fucose 1-phosphate + N6-(delta2-Isopentenyl)-adenosine 5'-monophosphate <=> L-Rhamnose + Isopentenyladenosine-5'-diphosphate

112958. R111784
   Maltose 6'-phosphate + N6-(delta2-Isopentenyl)-adenosine 5'-monophosphate <=> Cellobiose + Isopentenyladenosine-5'-diphosphate

112959. R111851
   Uridine 2'-phosphate + N6-(delta2-Isopentenyl)-adenosine 5'-monophosphate <=> Uridine + Isopentenyladenosine-5'-diphosphate

112960. R111942
   Cytidine 2'-phosphate + N6-(delta2-Isopentenyl)-adenosine 5'-monophosphate <=> Cytidine + Isopentenyladenosine-5'-diphosphate

112961. R112300
   Shikimate 3-phosphate + N6-(delta2-Isopentenyl)-adenosine 5'-monophosphate <=> Shikimate + Isopentenyladenosine-5'-diphosphate

112962. R112387
   Streptamine phosphate + N6-(delta2-Isopentenyl)-adenosine 5'-monophosphate <=> Streptamine + Isopentenyladenosine-5'-diphosphate

112963. R112823
   3-Phosphonooxypyruvate + N6-(delta2-Isopentenyl)-adenosine 5'-monophosphate <=> Hydroxypyruvate + Isopentenyladenosine-5'-diphosphate

112964. R113015
   ADPribose 2'-phosphate + N6-(delta2-Isopentenyl)-adenosine 5'-monophosphate <=> ADP-ribose + Isopentenyladenosine-5'-diphosphate

112965. R113075
   Aldohexose 6-phosphate + N6-(delta2-Isopentenyl)-adenosine 5'-monophosphate <=> Galactose + Isopentenyladenosine-5'-diphosphate

112966. R113262
   Kanamycin A 3'-phosphate + N6-(delta2-Isopentenyl)-adenosine 5'-monophosphate <=> Kanamycin A + Isopentenyladenosine-5'-diphosphate

112967. R113402
   3-Phospho-D-erythronate + N6-(delta2-Isopentenyl)-adenosine 5'-monophosphate <=> Threonate + Isopentenyladenosine-5'-diphosphate

112968. R113491
   5-Phosphonooxy-L-lysine + N6-(delta2-Isopentenyl)-adenosine 5'-monophosphate <=> Isopentenyladenosine-5'-diphosphate + L-Hydroxylysine

112969. R113578
   7''-O-Phosphohygromycin + N6-(delta2-Isopentenyl)-adenosine 5'-monophosphate <=> Destomysin + Isopentenyladenosine-5'-diphosphate

112970. R113613
   4-Phospho-D-erythronate + N6-(delta2-Isopentenyl)-adenosine 5'-monophosphate <=> Threonate + Isopentenyladenosine-5'-diphosphate

112971. R113648
   Erythrulose 1-phosphate + N6-(delta2-Isopentenyl)-adenosine 5'-monophosphate <=> D-Erythrulose + Isopentenyladenosine-5'-diphosphate

112972. R113705
   AMP + Isopentenyladenosine-5'-diphosphate <=> Adenosine 2',5'-bisphosphate + N6-(delta2-Isopentenyl)-adenosine 5'-monophosphate

112973. R99343
   Thiamin monophosphate + Adenosine 2',5'-bisphosphate <=> AMP + Thiamin diphosphate

112974. R99316
   Thiamin monophosphate + (6S)-6beta-Hydroxy-1,4,5,6-tetrahydronicotinamide-adenine dinucleotide phosphate <=> Thiamin diphosphate + (6S)-6beta-Hydroxy-1,4,5,6-tetrahydronicotinamide-adenine dinucleotide

112975. R99489
   alpha,alpha-Trehalose + (6S)-6beta-Hydroxy-1,4,5,6-tetrahydronicotinamide-adenine dinucleotide phosphate <=> alpha,alpha'-Trehalose 6-phosphate + (6S)-6beta-Hydroxy-1,4,5,6-tetrahydronicotinamide-adenine dinucleotide

112976. R102408
   Phytic acid + (6S)-6beta-Hydroxy-1,4,5,6-tetrahydronicotinamide-adenine dinucleotide phosphate <=> (6S)-6beta-Hydroxy-1,4,5,6-tetrahydronicotinamide-adenine dinucleotide + 1-Diphosinositol pentakisphosphate

112977. R105735
   XDP + (6S)-6beta-Hydroxy-1,4,5,6-tetrahydronicotinamide-adenine dinucleotide phosphate <=> XTP + (6S)-6beta-Hydroxy-1,4,5,6-tetrahydronicotinamide-adenine dinucleotide

112978. R106077
   dUDP + (6S)-6beta-Hydroxy-1,4,5,6-tetrahydronicotinamide-adenine dinucleotide phosphate <=> dUTP + (6S)-6beta-Hydroxy-1,4,5,6-tetrahydronicotinamide-adenine dinucleotide

112979. R106453
   3'-AMP + (6S)-6beta-Hydroxy-1,4,5,6-tetrahydronicotinamide-adenine dinucleotide phosphate <=> Adenosine 3',5'-bisphosphate + (6S)-6beta-Hydroxy-1,4,5,6-tetrahydronicotinamide-adenine dinucleotide

112980. R106858
   Salicin + (6S)-6beta-Hydroxy-1,4,5,6-tetrahydronicotinamide-adenine dinucleotide phosphate <=> (6S)-6beta-Hydroxy-1,4,5,6-tetrahydronicotinamide-adenine dinucleotide + Salicin 6-phosphate

112981. R107279
   Geraniol + (6S)-6beta-Hydroxy-1,4,5,6-tetrahydronicotinamide-adenine dinucleotide phosphate <=> Polyprenyl phosphate + (6S)-6beta-Hydroxy-1,4,5,6-tetrahydronicotinamide-adenine dinucleotide

112982. R108606
   Nebularine + (6S)-6beta-Hydroxy-1,4,5,6-tetrahydronicotinamide-adenine dinucleotide phosphate <=> (6S)-6beta-Hydroxy-1,4,5,6-tetrahydronicotinamide-adenine dinucleotide + Purine mononucleotide

112983. R108840
   Xanthosine + (6S)-6beta-Hydroxy-1,4,5,6-tetrahydronicotinamide-adenine dinucleotide phosphate <=> Xanthosine 5'-phosphate + (6S)-6beta-Hydroxy-1,4,5,6-tetrahydronicotinamide-adenine dinucleotide

112984. R108916
   Deoxyribose + (6S)-6beta-Hydroxy-1,4,5,6-tetrahydronicotinamide-adenine dinucleotide phosphate <=> 2-Deoxy-D-ribose 5-phosphate + (6S)-6beta-Hydroxy-1,4,5,6-tetrahydronicotinamide-adenine dinucleotide

112985. R109081
   1-Acylglycerol + (6S)-6beta-Hydroxy-1,4,5,6-tetrahydronicotinamide-adenine dinucleotide phosphate <=> 1-Acyl-sn-glycerol 3-phosphate + (6S)-6beta-Hydroxy-1,4,5,6-tetrahydronicotinamide-adenine dinucleotide

112986. R109199
   D-Hamamelose + (6S)-6beta-Hydroxy-1,4,5,6-tetrahydronicotinamide-adenine dinucleotide phosphate <=> D-Hamamelose 2(1)-phosphate + (6S)-6beta-Hydroxy-1,4,5,6-tetrahydronicotinamide-adenine dinucleotide

112987. R109158
   D-Hamamelose + 4-O-Phospho-alpha-Kdo-(2->6)-lipid IVA <=> D-Hamamelose 2(1)-phosphate + 3-Deoxy-D-manno-octulosonyl-lipid IV(A)

112988. R109161
   D-Hamamelose + 3-Dehydro-D-glucose 6-phosphate <=> D-Hamamelose 2(1)-phosphate + 3-Keto-beta-D-galactose

112989. R109162
   D-Hamamelose + Phospho-anandamide <=> D-Hamamelose 2(1)-phosphate + Anandamide

112990. R109164
   D-Hamamelose + UDP-N-acetyl-alpha-D-glucosamine 3'-phosphate <=> UDP-N-acetyl-alpha-D-glucosamine|UDP-N-acetyl-D-glucosamine|UDP-N-acetylglucosamine| + D-Hamamelose 2(1)-phosphate

112991. R109170
   D-Hamamelose + (4S)-4-Hydroxy-5-phosphonooxypentane-2,3-dione <=> D-Hamamelose 2(1)-phosphate + (4S)-4,5-Dihydroxypentan-2,3-dione

112992. R109172
   D-Hamamelose + Sucrose 6'-phosphate <=> Sucrose + D-Hamamelose 2(1)-phosphate

112993. R109176
   D-Hamamelose + 3'-Ribonucleotide <=> Nucleoside + D-Hamamelose 2(1)-phosphate

112994. R109177
   D-Hamamelose + 5-Amino-6-(5'-phospho-D-ribitylamino)uracil <=> D-Hamamelose 2(1)-phosphate + 5-Amino-6-(1-D-ribitylamino)uracil

112995. R109178
   D-Hamamelose + Dihydrostreptomycin 6,3''-bis-phosphate <=> Dihydrostreptomycin 6-phosphate + D-Hamamelose 2(1)-phosphate

112996. R102838
   Dihydrostreptomycin 6-phosphate + Deoxyinosine <=> Dihydrostreptomycin + 2'-Deoxyinosine 5'-phosphate

112997. R102476
   Phytic acid + 2'-Deoxyinosine 5'-phosphate <=> Deoxyinosine + 1-Diphosinositol pentakisphosphate

112998. R103365
   alpha-D-Glucose 1,6-bisphosphate + Deoxyinosine <=> D-Glucose 6-phosphate + 2'-Deoxyinosine 5'-phosphate

112999. R104685
   4-Amino-5-hydroxymethyl-2-methylpyrimidine + 2'-Deoxyinosine 5'-phosphate <=> 4-Amino-2-methyl-5-phosphomethylpyrimidine + Deoxyinosine

113000. R104661
   4-Amino-5-hydroxymethyl-2-methylpyrimidine + 2-(alpha-D-Galactosyl)-sn-glycerol 3-phosphate <=> 4-Amino-2-methyl-5-phosphomethylpyrimidine + 2-(beta-D-Glucosyl)-sn-glycerol

113001. R104663
   4-Amino-5-hydroxymethyl-2-methylpyrimidine + 3'-Deoxydihydrostreptomycin 6,3''-bis-phosphate <=> 3'-Deoxydihydrostreptomycin 3''-phosphate + 4-Amino-2-methyl-5-phosphomethylpyrimidine

113002. R105782
   XDP + 3'-Deoxydihydrostreptomycin 6,3''-bis-phosphate <=> XTP + 3'-Deoxydihydrostreptomycin 3''-phosphate

113003. R106124
   dUDP + 3'-Deoxydihydrostreptomycin 6,3''-bis-phosphate <=> dUTP + 3'-Deoxydihydrostreptomycin 3''-phosphate

113004. R106480
   3'-AMP + 3'-Deoxydihydrostreptomycin 6,3''-bis-phosphate <=> Adenosine 3',5'-bisphosphate + 3'-Deoxydihydrostreptomycin 3''-phosphate

113005. R106900
   Salicin + 3'-Deoxydihydrostreptomycin 6,3''-bis-phosphate <=> 3'-Deoxydihydrostreptomycin 3''-phosphate + Salicin 6-phosphate

113006. R107330
   Geraniol + 3'-Deoxydihydrostreptomycin 6,3''-bis-phosphate <=> Polyprenyl phosphate + 3'-Deoxydihydrostreptomycin 3''-phosphate

113007. R107331
   Geraniol + 3'-Deoxydihydrostreptomycin 3''-phosphate <=> Polyprenyl phosphate + 3'-Deoxydihydrostreptomycin

113008. R107788
   Galactose + 3'-Deoxydihydrostreptomycin 3''-phosphate <=> Aldohexose 6-phosphate + 3'-Deoxydihydrostreptomycin

113009. R107763
   Galactose + Streptomycin 3''-phosphate <=> Streptomycin + Aldohexose 6-phosphate

113010. R107765
   Galactose + D-Galactosamine 1-phosphate <=> D-Glucosamine + Aldohexose 6-phosphate

113011. R107769
   Galactose + Adenosine 2',5'-bisphosphate <=> AMP + Aldohexose 6-phosphate

113012. R107770
   Galactose + 5-Fluorodeoxyuridine monophosphate <=> Aldohexose 6-phosphate + 5-Fluorodeoxyuridine

113013. R107777
   Galactose + Dihydrostreptomycin 3''-phosphate <=> Dihydrostreptomycin + Aldohexose 6-phosphate

113014. R107778
   Galactose + S-Methyl-3-phospho-1-thio-D-glycerate <=> Aldohexose 6-phosphate + S-Methyl-1-thio-D-glycerate

113015. R107781
   Galactose + Dihydroneopterin phosphate <=> Aldohexose 6-phosphate + 2-Amino-4-hydroxy-6-(D-erythro-1,2,3-trihydroxypropyl)-7,8-dihydropteridine

113016. R107784
   Galactose + 1-Phosphatidyl-D-myo-inositol 4,5-bisphosphate <=> Aldohexose 6-phosphate + 1-Phosphatidyl-1D-myo-inositol 3-phosphate

113017. R107785
   Galactose + 2-(alpha-D-Galactosyl)-sn-glycerol 3-phosphate <=> Aldohexose 6-phosphate + 2-(beta-D-Glucosyl)-sn-glycerol

113018. R107787
   Galactose + 3'-Deoxydihydrostreptomycin 6,3''-bis-phosphate <=> Aldohexose 6-phosphate + 3'-Deoxydihydrostreptomycin 3''-phosphate

113019. R107790
   Galactose + 1-(5'-Phosphoribosyl)-5-amino-4-imidazolecarboxamide <=> Aldohexose 6-phosphate + Acadesine

113020. R107791
   Galactose + alpha-D-Galactosyl-(1,1')-sn-glycerol 3-phosphate <=> Aldohexose 6-phosphate + 3-beta-D-Galactosyl-sn-glycerol

113021. R107792
   Galactose + N1-(5-Phospho-alpha-D-ribosyl)-5,6-dimethylbenzimidazole <=> Aldohexose 6-phosphate + alpha-Ribazole

113022. R107794
   Galactose + 2-Acyl-1-alkyl-sn-glycero-3-phosphate <=> 1-Alkyl-2-acylglycerol + Aldohexose 6-phosphate

113023. R106907
   Salicin + 2-Acyl-1-alkyl-sn-glycero-3-phosphate <=> 1-Alkyl-2-acylglycerol + Salicin 6-phosphate

113024. R107340
   Geraniol + 2-Acyl-1-alkyl-sn-glycero-3-phosphate <=> Polyprenyl phosphate + 1-Alkyl-2-acylglycerol

113025. R108216
   Threonate + 2-Acyl-1-alkyl-sn-glycero-3-phosphate <=> 1-Alkyl-2-acylglycerol + 4-Phospho-D-erythronate

113026. R108652
   Nebularine + 2-Acyl-1-alkyl-sn-glycero-3-phosphate <=> 1-Alkyl-2-acylglycerol + Purine mononucleotide

113027. R108975
   Glucomannan + 1-Alkyl-2-acylglycerol <=> Polysaccharide + Galactosyl-1-alkyl-2-acylglycerol

113028. R109302
   Maltohexaose + 1-Alkyl-2-acylglycerol <=> Cellopentaose + Galactosyl-1-alkyl-2-acylglycerol

113029. R109336
   Cellotetraose + 1-Alkyl-2-acylglycerol <=> Polysaccharide + Galactosyl-1-alkyl-2-acylglycerol

113030. R110121
   Glucomannan longer by one mannose unit + 1-Alkyl-2-acylglycerol <=> Glucomannan + Galactosyl-1-alkyl-2-acylglycerol

113031. R107882
   Linamarin + Glucomannan longer by one mannose unit <=> Glucomannan + Linustatin

113032. R107928
   Linamarin + Cellopentaose <=> Glucomannan + Linustatin

113033. R108039
   Stachyose + Glucomannan longer by one mannose unit <=> Glucomannan + Verbascose

113034. R108084
   Stachyose + Cellopentaose <=> Glucomannan + Verbascose

113035. R108474
   Galactogen + Glucomannan longer by one mannose unit <=> Glucomannan + (1->6)-beta-D-Galactosylgalactogen

113036. R108518
   Galactogen + Cellopentaose <=> Glucomannan + (1->6)-beta-D-Galactosylgalactogen

113037. R108959
   Glucomannan + Boivinide A <=> Polysaccharide + Thevetin A

113038. R108471
   Galactogen + Cellotetraose <=> Polysaccharide + (1->6)-beta-D-Galactosylgalactogen

113039. R108434
   Galactogen + Astragaloside VI <=> (1->6)-beta-D-Galactosylgalactogen + Astragaloside IV

113040. R107841
   Linamarin + Astragaloside VI <=> Linustatin + Astragaloside IV

113041. R107998
   Stachyose + Astragaloside VI <=> Verbascose + Astragaloside IV

113042. R110174
   2-Acylglycerol + Astragaloside VI <=> 2-Acyl-3-O-(beta-D-galactosyl)-sn-glycerol + Astragaloside IV

113043. R112460
   1-Alkyl-2-acylglycerol + Astragaloside VI <=> Astragaloside IV + Galactosyl-1-alkyl-2-acylglycerol

113044. R128593
   H2O + Astragaloside VI <=> D-Glucose + Astragaloside IV

113045. R128594
   H2O + Astragaloside VII <=> D-Glucose + Astragaloside IV

113046. R108243
   Vicianose + Tricalcium phosphate <=> Orthophosphate + D-Glucose + alpha-D-Xylose 1-phosphate

113047. R110681
   D-Xylosylprotein + Tricalcium phosphate <=> Orthophosphate + Tropomyosin + alpha-D-Xylose 1-phosphate

113048. R113117
   beta-D-Fructose 2-phosphate + alpha-D-Xylose 1-phosphate <=> D-Xylose + beta-D-Fructose 2,6-bisphosphate

113049. R113184
   Glycerophosphoglycerol + alpha-D-Xylose 1-phosphate <=> D-Xylose + (Glycerophosphate)n

113050. R127547
   H2O + UDP-D-xylose <=> UDP + D-Xylose

113051. R127880
   Orthophosphate + D-Xylose <=> H2O + alpha-D-Xylose 1-phosphate

113052. R127489
   H2O + 3-O-(6-O-alpha-D-Xylosylphospho-alpha-D-mannopyranosyl)-alpha-D-mannopyranose <=> Nigerose + alpha-D-Xylose 1-phosphate

113053. R108389
   Galactogen + 26-Desgluco-avenacoside B <=> Nigerose + Avenacoside B

113054. R108399
   Galactogen + 6-Phospho-beta-D-galactoside <=> Nigerose + 6-(D-Glucose-1-phospho)-D-mannosylglycoprotein

113055. R108406
   Galactogen + 4-Hydroxyphenylethanol <=> Nigerose + Salidroside

113056. R128634
   H2O + D-Man-alpha-(1->3)-D-Glc-beta-(1->4)-D-Glc-alpha-1-diphospho-ditrans,octacis-undecaprenol <=> Nigerose + alpha-D-Galactosyl-diphosphoundecaprenol

113057. R128734
   H2O + Laminarin <=> D-Glucose + Nigerose

113058. R128752
   H2O + Nigerose <=> 2 D-Glucose

113059. R108529
   Galactogen + Sophorose <=> D-Glucose + (1->6)-beta-D-Galactosylgalactogen

113060. R108436
   Galactogen + Lividomycin A <=> (1->6)-beta-D-Galactosylgalactogen + Lividomycin B

113061. R107843
   Linamarin + Lividomycin A <=> Linustatin + Lividomycin B

113062. R108000
   Stachyose + Lividomycin A <=> Verbascose + Lividomycin B

113063. R110176
   2-Acylglycerol + Lividomycin A <=> 2-Acyl-3-O-(beta-D-galactosyl)-sn-glycerol + Lividomycin B

113064. R112462
   1-Alkyl-2-acylglycerol + Lividomycin A <=> Lividomycin B + Galactosyl-1-alkyl-2-acylglycerol

113065. R128582
   H2O + Lividomycin A <=> D-Glucose + Lividomycin B

113066. R108625
   Nebularine + alpha-D-Glucose 3-phosphate <=> D-Glucose + Purine mononucleotide

113067. R108691
   Psychosine + Tricalcium phosphate <=> Orthophosphate + D-Glucose + Sphingosine 1-phosphate

113068. R108854
   Xanthosine + alpha-D-Glucose 3-phosphate <=> D-Glucose + Xanthosine 5'-phosphate

113069. R108930
   Deoxyribose + alpha-D-Glucose 3-phosphate <=> D-Glucose + 2-Deoxy-D-ribose 5-phosphate

113070. R109095
   1-Acylglycerol + alpha-D-Glucose 3-phosphate <=> D-Glucose + 1-Acyl-sn-glycerol 3-phosphate

113071. R109222
   D-Hamamelose + alpha-D-Glucose 3-phosphate <=> D-Glucose + D-Hamamelose 2(1)-phosphate

113072. R109179
   D-Hamamelose + Dihydrostreptomycin 6,3''-bis-phosphate <=> D-Hamamelose 2(1)-phosphate + Dihydrostreptomycin 3''-phosphate

113073. R109180
   D-Hamamelose + N-Acetyl-D-glucosamine 1,6-bisphosphate <=> N-Acetyl-D-glucosamine 6-phosphate + D-Hamamelose 2(1)-phosphate

113074. R109181
   D-Hamamelose + N-Acetyl-D-glucosamine 1,6-bisphosphate <=> D-Hamamelose 2(1)-phosphate + N-Acetyl-D-glucosamine 1-phosphate

113075. R109182
   D-Hamamelose + L-Fucose 1-phosphate <=> L-Rhamnose + D-Hamamelose 2(1)-phosphate

113076. R109184
   D-Hamamelose + Uridine 2'-phosphate <=> Uridine + D-Hamamelose 2(1)-phosphate

113077. R109185
   D-Hamamelose + 1-(5-Phosphoribosyl)imidazole-4-acetate <=> D-Hamamelose 2(1)-phosphate + (1-Ribosylimidazole)-4-acetate

113078. R109187
   D-Hamamelose + ADPribose 2'-phosphate <=> ADP-ribose + D-Hamamelose 2(1)-phosphate

113079. R109188
   D-Hamamelose + 5'-Phospho-DNA <=> DNA + D-Hamamelose 2(1)-phosphate

113080. R109191
   D-Hamamelose + Cytidine 2'-phosphate <=> Cytidine + D-Hamamelose 2(1)-phosphate

113081. R109193
   D-Hamamelose + Sorbose 1-phosphate <=> Sorbose + D-Hamamelose 2(1)-phosphate

113082. R107135
   Sorbose + 3'-Phosphoadenylylselenate <=> Sorbose 1-phosphate + Adenylylselenate

113083. R107136
   Sorbose + 3'-CMP <=> Cytidine + Sorbose 1-phosphate

113084. R107138
   Sorbose + N-Acetyl-O-demethylpuromycin-5'-phosphate <=> Sorbose 1-phosphate + N-Acetyl-O-demethylpuromycin

113085. R107139
   Sorbose + Phosphatidylinositol-3,4,5-trisphosphate <=> Sorbose 1-phosphate + 1-Phosphatidyl-D-myo-inositol 4,5-bisphosphate

113086. R107140
   Sorbose + Phosphatidylinositol-3,4,5-trisphosphate <=> Sorbose 1-phosphate + 1-Phosphatidyl-1D-myo-inositol 3,5-bisphosphate

113087. R107145
   Sorbose + O-Phospho-4-hydroxy-L-threonine <=> Sorbose 1-phosphate + 4-Hydroxy-L-threonine

113088. R107148
   Sorbose + Arbutin 6-phosphate <=> Sorbose 1-phosphate + Arbutin

113089. R107149
   Sorbose + Guanosine 3'-phosphate <=> Guanosine + Sorbose 1-phosphate

113090. R107150
   Sorbose + 2'-Deoxyinosine 5'-phosphate <=> Sorbose 1-phosphate + Deoxyinosine

113091. R107156
   Sorbose + 2-Deoxy-5-keto-D-gluconic acid 6-phosphate <=> Sorbose 1-phosphate + 2-Deoxy-5-keto-D-gluconic acid

113092. R107157
   Sorbose + Adenosyl cobinamide phosphate <=> Sorbose 1-phosphate + Adenosyl cobinamide

113093. R107183
   Sorbose + 1-Deoxy-D-xylulose 5-phosphate <=> Sorbose 1-phosphate + 1-Deoxy-D-xylulose

113094. R107184
   Sorbose + Clindamycin phosphate <=> Sorbose 1-phosphate + Clindamycin

113095. R107188
   Sorbose + Kanosamine 6-phosphate <=> Sorbose 1-phosphate + Kanosamine

113096. R107191
   Sorbose + D-glycero-beta-D-manno-Heptose 1,7-bisphosphate <=> Sorbose 1-phosphate + D-glycero-beta-D-manno-Heptose 7-phosphate

113097. R107192
   Sorbose + D-glycero-beta-D-manno-Heptose 1,7-bisphosphate <=> Sorbose 1-phosphate + D-glycero-beta-D-manno-Heptose 1-phosphate

113098. R107194
   Sorbose + 2-(alpha-D-Mannosyl)-3-phosphoglycerate <=> Sorbose 1-phosphate + 2(alpha-D-Mannosyl)-D-glycerate

113099. R107195
   Sorbose + 1-Phosphatidyl-1D-myo-inositol 3,5-bisphosphate <=> Sorbose 1-phosphate + 1-Phosphatidyl-1D-myo-inositol 3-phosphate

113100. R107199
   Sorbose + 2-Acyl-1-(1-alkenyl)-sn-glycero-3-phosphate <=> Sorbose 1-phosphate + 1-Alkenyl-2-acylglycerol

113101. R107202
   Sorbose + L-Threonine O-3-phosphate <=> L-Threonine + Sorbose 1-phosphate

113102. R106160
   dUDP + L-Threonine O-3-phosphate <=> L-Threonine + dUTP

113103. R106493
   3'-AMP + L-Threonine O-3-phosphate <=> Adenosine 3',5'-bisphosphate + L-Threonine

113104. R106768
   Phytol + L-Threonine O-3-phosphate <=> L-Threonine + Phytyl phosphate

113105. R106757
   Phytol + 1-Deoxy-D-xylulose 5-phosphate <=> 1-Deoxy-D-xylulose + Phytyl phosphate

113106. R106758
   Phytol + Clindamycin phosphate <=> Clindamycin + Phytyl phosphate

113107. R106760
   Phytol + Kanosamine 6-phosphate <=> Kanosamine + Phytyl phosphate

113108. R106762
   Phytol + D-glycero-beta-D-manno-Heptose 1,7-bisphosphate <=> D-glycero-beta-D-manno-Heptose 7-phosphate + Phytyl phosphate

113109. R106763
   Phytol + D-glycero-beta-D-manno-Heptose 1,7-bisphosphate <=> D-glycero-beta-D-manno-Heptose 1-phosphate + Phytyl phosphate

113110. R106764
   Phytol + 2-(alpha-D-Mannosyl)-3-phosphoglycerate <=> 2(alpha-D-Mannosyl)-D-glycerate + Phytyl phosphate

113111. R106769
   Phytol + Nicotinic acid adenine dinucleotide phosphate <=> Deamino-NAD+ + Phytyl phosphate

113112. R109002
   Reduced FMN|FMNH2| + Phytyl phosphate <=> Reduced riboflavin + Phytyl diphosphate

113113. R105834
   dIDP + Phytol <=> Phytyl diphosphate + Deoxyinosine

113114. R106005
   dUDP + Phytol <=> Deoxyuridine + Phytyl diphosphate

113115. R106667
   Phytol + (5')ppPur-mRNA <=> tRNA + Phytyl diphosphate

113116. R106672
   Phytol + Guanosine 3'-diphosphate 5'-triphosphate <=> GTP + Phytyl diphosphate

113117. R106702
   Phytol + Deoxynucleoside diphosphate <=> Deoxynucleoside + Phytyl diphosphate

113118. R106778
   Prenol + Deoxynucleoside diphosphate <=> Dimethylallyl diphosphate + Deoxynucleoside

113119. R107301
   Geraniol + Deoxynucleoside diphosphate <=> Geranyl diphosphate + Deoxynucleoside

113120. R110452
   Deoxynucleoside + (9S,10S)-10-Hydroxy-9-(phosphonooxy)octadecanoate <=> Deoxyribonucleotide + (9R,10R)-Dihydroxyoctadecanoic acid

113121. R110457
   Deoxynucleoside + 4-O-Phosphohygromycin B <=> Deoxyribonucleotide + Destomysin

113122. R108352
   Destomysin + 3'-Phosphoadenylylselenate <=> 7''-O-Phosphohygromycin + Adenylylselenate

113123. R108353
   Destomysin + 3'-CMP <=> Cytidine + 7''-O-Phosphohygromycin

113124. R108354
   Destomysin + N-Acetyl-O-demethylpuromycin-5'-phosphate <=> 7''-O-Phosphohygromycin + N-Acetyl-O-demethylpuromycin

113125. R108355
   Destomysin + Phosphatidylinositol-3,4,5-trisphosphate <=> 7''-O-Phosphohygromycin + 1-Phosphatidyl-D-myo-inositol 4,5-bisphosphate

113126. R108356
   Destomysin + Phosphatidylinositol-3,4,5-trisphosphate <=> 7''-O-Phosphohygromycin + 1-Phosphatidyl-1D-myo-inositol 3,5-bisphosphate

113127. R108357
   Destomysin + O-Phospho-4-hydroxy-L-threonine <=> 7''-O-Phosphohygromycin + 4-Hydroxy-L-threonine

113128. R108358
   Destomysin + Arbutin 6-phosphate <=> 7''-O-Phosphohygromycin + Arbutin

113129. R108359
   Destomysin + Guanosine 3'-phosphate <=> Guanosine + 7''-O-Phosphohygromycin

113130. R108360
   Destomysin + 2'-Deoxyinosine 5'-phosphate <=> 7''-O-Phosphohygromycin + Deoxyinosine

113131. R108361
   Destomysin + 2-Deoxy-5-keto-D-gluconic acid 6-phosphate <=> 7''-O-Phosphohygromycin + 2-Deoxy-5-keto-D-gluconic acid

113132. R108362
   Destomysin + Adenosyl cobinamide phosphate <=> 7''-O-Phosphohygromycin + Adenosyl cobinamide

113133. R108364
   Destomysin + 1-Deoxy-D-xylulose 5-phosphate <=> 7''-O-Phosphohygromycin + 1-Deoxy-D-xylulose

113134. R108365
   Destomysin + Clindamycin phosphate <=> 7''-O-Phosphohygromycin + Clindamycin

113135. R108366
   Destomysin + Kanosamine 6-phosphate <=> 7''-O-Phosphohygromycin + Kanosamine

113136. R108368
   Destomysin + D-glycero-beta-D-manno-Heptose 1,7-bisphosphate <=> 7''-O-Phosphohygromycin + D-glycero-beta-D-manno-Heptose 7-phosphate

113137. R108369
   Destomysin + D-glycero-beta-D-manno-Heptose 1,7-bisphosphate <=> 7''-O-Phosphohygromycin + D-glycero-beta-D-manno-Heptose 1-phosphate

113138. R108370
   Destomysin + 2-(alpha-D-Mannosyl)-3-phosphoglycerate <=> 7''-O-Phosphohygromycin + 2(alpha-D-Mannosyl)-D-glycerate

113139. R108371
   Destomysin + 1-Phosphatidyl-1D-myo-inositol 3,5-bisphosphate <=> 7''-O-Phosphohygromycin + 1-Phosphatidyl-1D-myo-inositol 3-phosphate

113140. R108373
   Destomysin + 2-Acyl-1-(1-alkenyl)-sn-glycero-3-phosphate <=> 7''-O-Phosphohygromycin + 1-Alkenyl-2-acylglycerol

113141. R108374
   Destomysin + L-Threonine O-3-phosphate <=> L-Threonine + 7''-O-Phosphohygromycin

113142. R106931
   Salicin + L-Threonine O-3-phosphate <=> L-Threonine + Salicin 6-phosphate

113143. R107370
   Geraniol + L-Threonine O-3-phosphate <=> L-Threonine + Polyprenyl phosphate

113144. R107696
   Viomycin + L-Threonine O-3-phosphate <=> L-Threonine + O-Phosphoviomycin

113145. R107818
   Galactose + L-Threonine O-3-phosphate <=> L-Threonine + Aldohexose 6-phosphate

113146. R108240
   Threonate + L-Threonine O-3-phosphate <=> L-Threonine + 4-Phospho-D-erythronate

113147. R108675
   Nebularine + L-Threonine O-3-phosphate <=> L-Threonine + Purine mononucleotide

113148. R108812
   Ribostamycin + L-Threonine O-3-phosphate <=> L-Threonine + 5''-Phosphoribostamycin

113149. R108811
   Ribostamycin + 2-Acyl-1-(1-alkenyl)-sn-glycero-3-phosphate <=> 1-Alkenyl-2-acylglycerol + 5''-Phosphoribostamycin

113150. R108813
   Ribostamycin + Nicotinic acid adenine dinucleotide phosphate <=> Deamino-NAD+ + 5''-Phosphoribostamycin

113151. R111505
   Decaprenol phosphate + 5''-Phosphoribostamycin <=> Ribostamycin + di-trans,poly-cis-Decaprenyl diphosphate

113152. R112684
   2-Carboxy-D-arabinitol + 5''-Phosphoribostamycin <=> Ribostamycin + 2-Carboxy-D-arabinitol 1-phosphate

113153. R128534
   H2O + 2'''-N-Acetyl-6'''-deamino-6'''-hydroxyneomycin C <=> N-Acetyl-D-glucosamine + Ribostamycin

113154. R114611
   Dopamine + N-Acetyl-D-glucosamine 6-sulfate <=> N-Acetyl-D-glucosamine + Dopamine 3-O-sulfate

113155. R114046
   D-Galactose 6-sulfate + Dopamine <=> D-Glucose + Dopamine 3-O-sulfate

113156. R114129
   UDP-N-acetyl-alpha-D-glucosamine|UDP-N-acetyl-D-glucosamine|UDP-N-acetylglucosamine| + Dopamine 3-O-sulfate <=> Dopamine + UDP-N-acetyl-D-galactosamine 4-sulfate

113157. R114047
   D-Galactose 6-sulfate + Dopamine <=> D-Glucose + Dopamine 4-O-sulfate

113158. R114130
   UDP-N-acetyl-alpha-D-glucosamine|UDP-N-acetyl-D-glucosamine|UDP-N-acetylglucosamine| + Dopamine 4-O-sulfate <=> Dopamine + UDP-N-acetyl-D-galactosamine 4-sulfate

113159. R114211
   L-Serine + Dopamine 3-O-sulfate <=> L-Serine O-sulfate + Dopamine

113160. R114212
   L-Serine O-sulfate + Dopamine <=> L-Serine + Dopamine 4-O-sulfate

113161. R114375
   Ascorbate + Dopamine 4-O-sulfate <=> Ascorbate 2-sulfate + Dopamine

113162. R114246
   Ascorbate + L-Serine O-sulfate <=> L-Serine + Ascorbate 2-sulfate

113163. R114374
   Ascorbate + Dopamine 3-O-sulfate <=> Ascorbate 2-sulfate + Dopamine

113164. R114377
   Ascorbate + 17beta-Estradiol-3-(beta-D-glucuronide) 17-sulfate <=> Ascorbate 2-sulfate + Estradiol-17alpha 3-D-glucuronoside

113165. R114378
   Ascorbate + Glycochenodeoxycholate 7-sulfate <=> Ascorbate 2-sulfate + Glycochenodeoxycholate

113166. R114383
   Ascorbate + Cholesterol sulfate <=> Cholesterol + Ascorbate 2-sulfate

113167. R114462
   Choline + Cholesterol sulfate <=> Cholesterol + Choline sulfate

113168. R114628
   Cholesterol + N-Acetylglucosamine 4-sulfate <=> N-Acetyl-D-glucosamine + Cholesterol sulfate

113169. R114612
   Dopamine + N-Acetylglucosamine 4-sulfate <=> N-Acetyl-D-glucosamine + Dopamine 4-O-sulfate

113170. R114454
   Choline sulfate + Dopamine <=> Choline + Dopamine 4-O-sulfate

113171. R114613
   Dopamine + N-Acetyl-D-glucosamine 6-sulfate <=> N-Acetyl-D-glucosamine + Dopamine 4-O-sulfate

113172. R114762
   Aryl sulfate + Dopamine <=> Phenol + Dopamine 4-O-sulfate

113173. R114836
   Glycerone sulfate + Dopamine <=> Glycerone + Dopamine 4-O-sulfate

113174. R114981
   Dopamine + Cholesterol sulfate <=> Cholesterol + Dopamine 4-O-sulfate

113175. R115052
   L-Iduronate 2-sulfate + Dopamine <=> D-Glucuronate + Dopamine 4-O-sulfate

113176. R115129
   Steryl sulfate + Dopamine <=> Sterol + Dopamine 4-O-sulfate

113177. R115243
   Heparin + Dopamine <=> Dopamine 4-O-sulfate + [Heparan sulfate]-glucosamine

113178. R115259
   Quercetin + Dopamine 4-O-sulfate <=> Quercetin 3-sulfate + Dopamine

113179. R114453
   Choline + Dopamine 3-O-sulfate <=> Choline sulfate + Dopamine

113180. R114761
   Phenol + Dopamine 3-O-sulfate <=> Aryl sulfate + Dopamine

113181. R114835
   Glycerone + Dopamine 3-O-sulfate <=> Glycerone sulfate + Dopamine

113182. R114411
   Ascorbate + Glycerone sulfate <=> Glycerone + Ascorbate 2-sulfate

113183. R114489
   Choline + Glycerone sulfate <=> Glycerone + Choline sulfate

113184. R114680
   Glycerone + N-Acetylglucosamine 4-sulfate <=> N-Acetyl-D-glucosamine + Glycerone sulfate

113185. R114614
   N-Acetyl-D-glucosamine + Polyvinyl sulfate <=> Polyvinyl alcohol + N-Acetylglucosamine 4-sulfate

113186. R114616
   N-Acetylglucosamine 4-sulfate + Estradiol-17alpha 3-D-glucuronoside <=> N-Acetyl-D-glucosamine + 17beta-Estradiol-3-(beta-D-glucuronide) 17-sulfate

113187. R113952
   3'-Phosphoadenylyl sulfate|3'-Phosphoadenosine5'-phosphosulfate|3'-Phospho-5'-adenylylsulfate|PAPS| + Estradiol-17alpha 3-D-glucuronoside <=> Adenosine 3',5'-bisphosphate + 17beta-Estradiol-3-(beta-D-glucuronide) 17-sulfate

113188. R114049
   D-Glucose + 17beta-Estradiol-3-(beta-D-glucuronide) 17-sulfate <=> D-Galactose 6-sulfate + Estradiol-17alpha 3-D-glucuronoside

113189. R20563
   Oxygen + 2 H+ + Estradiol-17alpha 3-D-glucuronoside <=> H2O + 16alpha,17beta-Estriol 3-(beta-D-glucuronide)

113190. R42982
   UDP-glucuronate + Estriol <=> UDP + 16alpha,17beta-Estriol 3-(beta-D-glucuronide)

113191. R43832
   GDP + 16alpha,17beta-Estriol 3-(beta-D-glucuronide) <=> GDP-D-mannuronate + Estriol

113192. R43692
   GDP-D-mannuronate + Estriol <=> GDP + 16-Glucuronide-estriol

113193. R46916
   Orthophosphate + 16-Glucuronide-estriol <=> 1-Phospho-alpha-D-galacturonate + Estriol

113194. R46914
   1-Phospho-alpha-D-galacturonate + 3-beta-D-Galactosyl-4-beta-D-galactosyl-O-beta-D-xylosylprotein <=> Orthophosphate + 3-beta-D-Glucuronosyl-3-beta-D-galactosyl-4-beta-D-galactosyl-O-beta-D-xylosylprotein

113195. R105591
   N-Acetyl-beta-D-glucosaminyl-(1->3)-N-acetyl-D-galactosaminyl-R + alpha-N-Acetyl-D-glucosaminyl-(1->4)-beta-D-glucuronosyl-(1->3)-beta-D-galactosyl-(1->3)-beta-D-galactosyl-(1->4)-beta-D-xylosylproteoglycan <=> 3-beta-D-Glucuronosyl-3-beta-D-galactosyl-4-beta-D-galactosyl-O-beta-D-xylosylprotein + N-Acetyl-beta-D-glucosaminyl-(1->6)-[N-acetyl-beta-D-glucosaminyl-(1->3)]-N-acetyl-alpha-D-galactosaminyl-R

113196. R128500
   H2O + alpha-N-Acetyl-D-glucosaminyl-(1->4)-beta-D-glucuronosyl-(1->3)-beta-D-galactosyl-(1->3)-beta-D-galactosyl-(1->4)-beta-D-xylosylproteoglycan <=> N-Acetyl-D-glucosamine + 3-beta-D-Glucuronosyl-3-beta-D-galactosyl-4-beta-D-galactosyl-O-beta-D-xylosylprotein

113197. R114615
   N-Acetyl-D-glucosamine + Polyvinyl sulfate <=> Polyvinyl alcohol + N-Acetyl-D-glucosamine 6-sulfate